Lactobacillus fermentum strain BFE 6620 (Tjmoutinho/Lactobacillus): Lysine degradation
Organism: Limosilactobacillus fermentum
3 reactions and 2 genes.
The model file names no subsystems; reactions are grouped by the subsystem or pathway that their identifiers have in BiGG, VMH, KEGG or MetaCyc, so a group may be only a fragment of its pathway.

- L-3-Aminobutyryl-CoA ⇌ NH3 + H+ + Crotonyl-CoA in the cytosol. L-3-Aminobutyryl-CoA ammonia-lyase (EC 4.3.1.14), encoded by 1613_._137_._peg_._1202.
- 2-Oxo-6-aminocaproate → H2O + H+ + delta1-Piperideine-2-carboxylate in the cytosol. 6-Amino-2-oxohexanoate cyclation, no gene assigned.
- H2O + NADP + Lysopine ⇌ NADPH + Pyruvate + L-Lysine + H+ in the cytosol. N2-(D-1-carboxylethyl)-L-lysine:NADP+ oxidoreductase (L-lysine-forming) (EC 1.5.1.16), encoded by 1613_._137_._peg_._880.

Genes: 1613_._137_._peg_._1202, 1613_._137_._peg_._880